One subsystem of HS (PaulineGHG/aucomana), a genome-scale metabolic model of an organism or community that the file does not name: 11 reactions and 18 genes.

reaction | equation | compartment | EC | gene rule | PMID
fructose-bisphosphate aldolase | β-D-fructose 1,6-bisphosphate <=> glycerone phosphate + D-glyceraldehyde 3-phosphate | cytosol | - | (CP000802_1_2222) or (CP000802_1_2223) or (CP000802_1_3080) or (CP000802_1_1849) | -
fructose-bisphosphate aldolase | D-sedoheptulose 1,7-bisphosphate <=> glycerone phosphate + D-erythrose 4-phosphate | cytosol | - | (CP000802_1_2223) or (CP000802_1_3080) or (CP000802_1_2222) | -
triosephosphate isomerase | D-glyceraldehyde 3-phosphate <=> glycerone phosphate | cytosol | - | CP000802_1_4149 | -
transketolase | D-erythrose 4-phosphate + D-xylulose 5-phosphate <=> β-D-fructofuranose 6-phosphate + D-glyceraldehyde 3-phosphate | cytosol | - | (CP000802_1_3090) or (CP000802_1_2583) | -
transketolase | D-sedoheptulose 7-phosphate + D-glyceraldehyde 3-phosphate <=> D-ribose 5-phosphate + D-xylulose 5-phosphate | cytosol | - | (CP000802_1_3090) or (CP000802_1_2583) | -
ribose 5-phosphate isomerase A | D-ribose 5-phosphate <=> D-ribulose 5-phosphate | cytosol | - | (CP000802_1_4330) or (CP000802_1_3069) | -
ATP:D-ribulose-5-phosphate 1-phosphotransferase | D-ribulose 5-phosphate + ATP <=> H+ + D-ribulose-1,5-bisphosphate + ADP | cytosol | - | CP000802_1_3554 | -
ribulose-phosphate 3-epimerase | D-ribulose 5-phosphate <=> D-xylulose 5-phosphate | cytosol | - | CP000802_1_3584 | -
phosphatase YbhA | β-D-fructose 1,6-bisphosphate + H2O => phosphate + β-D-fructofuranose 6-phosphate | cytosol | - | (CP000802_1_4484) or (CP000802_1_4155) or (CP000802_1_3085) or (CP000802_1_0817) | -
phosphoglycerate kinase | 3-phospho-D-glycerate + ATP <=> 3-phospho-D-glyceroyl phosphate + ADP | cytosol | - | CP000802_1_3081 | -
D-Glyceraldehyde-3-phosphate:NADP+ oxidoreductase(phosphorylating) | 3-phospho-D-glyceroyl phosphate + NADPH + H+ => NADP+ + D-glyceraldehyde 3-phosphate + phosphate | cytosol | - | (CP000802_1_1855) or (CP000802_1_1494) | -

Genes: CP000802_1_1855, CP000802_1_1494, CP000802_1_3090, CP000802_1_2583, CP000802_1_2222, CP000802_1_2223, CP000802_1_3080, CP000802_1_1849, CP000802_1_4484, CP000802_1_4155, CP000802_1_3085, CP000802_1_0817, CP000802_1_3081, CP000802_1_3554, CP000802_1_4330, CP000802_1_3069, CP000802_1_3584, CP000802_1_4149

Subsystem: Calvin-Benson-Bassham cycle